iLca334_548 (Fxe/biomodels): YgfZ | TCA Cycle | Succinate dehydrogenase | Serine-glyoxylate cycle
Organism: an organism or community that the file does not name
3 reactions and 1 gene.

1. fumarate reductase (rxn08527), EC 1.3.99.1
   Fumarate + Menaquinol 8 <-> Succinate + Menaquinone 8  (cytoplasm)
   Genes: peg331

2. fumarate reductase (rxn08528), EC 1.3.99.1
   Fumarate + 2-Demethylmenaquinol 8 <-> Succinate + 2-Demethylmenaquinone 8  (cytoplasm)
   Genes: peg331

3. succinate dehydrogenase (irreversible) (rxn09272), EC 1.3.5.1, 1.3.99.1
   Succinate + Ubiquinone-8 <-> Fumarate + Ubiquinol-8  (cytoplasm)
   Genes: peg331